2702.517 (emmamglass/bacterialvaginosis_interactions): Glycolysis / Gluconeogenesis
Organism: Gardnerella vaginalis
15 reactions and 21 genes.
The model file names no subsystems; reactions are grouped by the subsystem or pathway that their identifiers have in BiGG, VMH, KEGG or MetaCyc, so a group may be only a fragment of its pathway.
Identifiers like stur:STURON_00823 are KEGG genes, often of other species, which seem to stand in for this genome's matching genes.

reaction | equation | compartment | EC | gene rule | PMID
rxn33867_c: Phosphoglucomutase | Glucose-1-phosphate <=> D-glucose-6-phosphate | cytosol | 5.4.2.2, 5.4.2.5 | stur:STURON_00823 or gvh:HMPREF9231_1168 | -
rxn34220_c: Glucose-6-Phosphate Isomerase | D-glucose-6-phosphate <=> beta-D-Glucose 6-phosphate | cytosol | 5.1.3.15, 5.3.1.9 | sniv:SFSGTM_15350 or gva:HMPREF0424_0343 | -
rxn33486_c: Glucose-6-Phosphate Isomerase | beta-D-Glucose 6-phosphate <=> D-fructose-6-phosphate | cytosol | 5.3.1.9 | sniv:SFSGTM_15350 or gva:HMPREF0424_0343 | -
rxn38399_c: RXN-6182 | 6-O-phosphonato-alpha-D-glucopyranose <=> 6-O-phosphonato-beta-D-fructofuranose | cytosol | 5.3.1.9 | sniv:SFSGTM_15350 or gva:HMPREF0424_0343 | -
rxn38257_c: 3-PGK | 3-Phosphoglycerate + ATP <=> 1,3-Bisphospho-D-glycerate + ADP | cytosol | 2.7.2.3 | dsd:GD606_04755 or gva:HMPREF0424_0908 | -
rxn38113_c: 3-phosphoglyceraldehyde dehydrogenase | NAD + Phosphate + Glyceraldehyde3-phosphate <=> NADH + H+ + 1,3-Bisphospho-D-glycerate | cytosol | 1.2.1.12, 1.2.1.59 | gva:HMPREF0424_0471 | -
rxn35234_c: 2-Phospho-D-glycerate 2,3-phosphomutase | 3-Phosphoglycerate <=> 2-Phospho-D-glycerate | cytosol | 5.4.2.1, 5.4.2.11, 5.4.2.12 | dei:C4375_07845 or gvg:HMPREF0421_20538 or bcho:BcFMB_06125 or bths:CNY62_11350 or mib:UY43_C0001G0586 | -
rxn37953_c: 14-3-2-protein | 2-Phospho-D-glycerate <=> H2O + Phosphoenolpyruvate | cytosol | 4.2.1.11 | gva:HMPREF0424_0662 | -
rxn35242_c: ATP:pyruvate 2-O-phosphotransferase | ADP + Phosphoenolpyruvate + H+ <=> ATP + Pyruvate | cytosol | 2.7.1.40 | gva:HMPREF0424_0607 | -
rxn31361_c: pyruvate dehydrogenase E1 component alpha subunit | Pyruvate + TPP + H+ => CO2 + 2-Hydroxyethyl-ThPP | cytosol | 1.2.4.1, 2.2.1.6, 4.1.1.1 | gva:HMPREF0424_1043 | -
rxn34240_c: (S)-Lactate:NAD+ oxidoreductase | L-Lactate + NAD <=> NADH + Pyruvate + H+ | cytosol | 1.1.1.27 | gva:HMPREF0424_0663 | -
rxn15095_c: Alpha-D-Glucose-1-Phosphate Phosphohydrolase | H2O + Glucose-1-phosphate => Phosphate + ALPHA-D-GLUCOSE | cytosol | 3.1.3.10 | gvh:HMPREF9231_1023 | -
rxn38034_c: ALCOHOL-DEHYDROG-RXN | Ethanol + NAD <=> NADH + H+ + Acetaldehyde | cytosol | 1.1.1.1, 1.1.1.71 | gva:HMPREF0424_0254 | -
rxn38097_c: 1,6-Diphosphofructose aldolase | 1,6-di-O-phosphonato-beta-D-fructofuranose <=> Glycerone-phosphate + Glyceraldehyde3-phosphate | cytosol | 4.1.2.13 | gva:HMPREF0424_0114 | -
rxn33035_c: Triosephosphate Isomerase | Glyceraldehyde3-phosphate <=> Glycerone-phosphate | cytosol | 5.3.1.1 | gva:HMPREF0424_0907 or tgy:X802_05030 | -